Vitamin B12 metabolism in Ruminococcus bicirculans ERR1022350
Subsystem of AGORA2 Ruminococcus bicirculans ERR1022350, a genome-scale metabolic model of Ruminococcus bicirculans ERR1022350, version 2.01. It holds 12 reactions and 3 genes.

1. adenosylcobinamide-phosphate synthase, EC 6.3.1.10
   adenosyl-cobyric acid + 1-Aminopropan-2-ol + ATP -> Adenosyl cobinamide + ADP + proton + hydrogenphosphate  (cytosol)
   Genes: ERR1022350.contigs.RAST.CDS.2553

2. Adenosyl cobinamide kinase, EC 2.7.1.156
   Adenosyl cobinamide + ATP -> Adenosyl cobinamide phosphate + ADP + proton  (cytosol)

3. Adenosyl cobinamide phosphate guanyltransferase, EC 2.7.1.156
   Adenosyl cobinamide phosphate + GTP + proton -> Adenosine-GDP-cobinamide + Diphosphate  (cytosol)

4. Adenosylcobalamin 5-phosphate synthase, EC 3.1.3.73
   Adenosine-GDP-cobinamide + N1-(alpha-D-ribosyl)-5,6-dimethylbenzimidazole -> Adenosylcobalamin + GMP + proton  (cytosol)

5. Cobinamide adenyltransferase, EC 2.5.1.17
   ATP + Cobinamide + proton <-> Adenosyl cobinamide + triphosphate(5-)  (cytosol)

6. adenosylcobinamide-phosphate synthase, EC 6.3.1.10
   adenosyl-cobyric acid + D-1-Aminopropan-2-ol O-phosphate + ATP -> Adenosyl cobinamide phosphate + ADP + proton + hydrogenphosphate  (cytosol)
   Genes: ERR1022350.contigs.RAST.CDS.2553

7. Oxygen Independent coproporphyrinogen-III oxidase, EC 1.3.99.22
   2 S-Adenosyl-L-methionine + Coproporphyrinogen III -> 2 Carbon dioxide + 2 5-Deoxyadenosine + 2 L-methionine + Protoporphyrinogen IX  (cytosol)

8. alpha-ribazole 5-phosphate phosphatase, EC 3.1.3.-
   N1-(5-Phospho-alpha-D-ribosyl)-5,6-dimethylbenzimidazole + Water -> hydrogenphosphate + N1-(alpha-D-ribosyl)-5,6-dimethylbenzimidazole  (cytosol)
   Genes: ERR1022350.contigs.RAST.CDS.1682

9. S adenosyl L methionine uroporphyrinogen III C methyltransferase
   S-Adenosyl-L-methionine + Uroporphyrinogen III <-> S-Adenosyl-L-homocysteine + proton + Precorrin 1  (cytosol)
   Genes: ERR1022350.contigs.RAST.CDS.546

10. S adenosyl L methionine precorrin 1 C methyltransferase
   S-Adenosyl-L-methionine + Precorrin 1 <-> S-Adenosyl-L-homocysteine + dihydrosirohydrochlorin  (cytosol)
   Genes: ERR1022350.contigs.RAST.CDS.546

11. sirohydrochlorin dehydrogenase (NAD), EC 1.3.1.76, 2.1.1.107
   dihydrosirohydrochlorin + Nicotinamide adenine dinucleotide -> proton + Nicotinamide adenine dinucleotide - reduced + sirohydrochlorin  (cytosol)

12. sirohydrochlorin ferrochelatase, EC 2.1.1.107, 1.3.1.76, 4.99.1.4
   Fe2+ + sirohydrochlorin -> 3 proton + Siroheme  (cytosol)